Organism: Dyadobacter beijingensis DSM 21582
Category: Metabolite Pathway / Metabolic
Propagated by homology from SMP0002096

Description:
The most common pathway for methylglyoxal detoxification is the glyoxalase system, which is composed of two enzymes that together convert methylglyoxal to (R)-lactate in the presence of glutathione. However, in E. coli, a single enzyme, glyoxalase III, catalyzes this conversion in a single step without involvement of glutathione. Activity of glyoxalase III increases at the transition to stationary phase and expression is dependent on RpoS, suggesting that this pathway may be important during stationary phase. (EcoCyc)

Pathway: Methylglyoxal Degradation II (SMP0531870)